GMP synthesis in Arabidopsis thaliana
Subsystem of ArabidopsisCoreModel (emilpaulitz/PCM), a genome-scale metabolic model of Arabidopsis thaliana. It holds 3 reactions and 4 genes.

1. AMP deaminase, EC 3.5.4.6
   H+ + H2O + Adenosine 5-phosphate -> Ammonia + Inosine 5'phosphate  (cytosol)
   Genes: FAC1

2. IMP dehydrogenase, EC 1.1.1.205
   H2O + NAD+ + Inosine 5'phosphate -> NADH + Xanthosine 5-phosphate  (cytosol)
   Genes: AT1G79470 or AT1G16350

3. GMP synthase, EC 6.3.5.2
   ATP + H2O + L-Glutamine + Xanthosine 5-phosphate -> H+ + Diphosphate + Adenosine 5-phosphate + L-Glutamate + Guanosine 5-phosphate  (cytosol)
   Genes: AT1G63660